One subsystem of Model Exported from COBRA Toolbox (emilpaulitz/PCM), a genome-scale metabolic model of an organism or community that the file does not name: 17 reactions and 10 genes.

- Adenosine 5-triphosphate + Glycerate → Adenosine 5-diphosphate + H+, proton + 3-Phosphoglycerate in the chloroplast. GCEA kinase (EC 2.7.1.31), encoded by ATZin9_1G71960.
- O2, oxygen + Ribulose 1,5-bisphosphate + 3 rubisco carboxylation/oxygenation constraint → 2 H+, proton + 3-Phosphoglycerate + 2-Phosphoglycolate in the chloroplast. RuBisCO (EC 4.1.1.39), encoded by ATZin9_CG10280 and ATZin9_1G59370.
- H2O, water + 2-Phosphoglycolate → Orthophosphate + Glycolate in the chloroplast. 2-phosphoglycolate phosphohydrolase (EC 3.1.3.18), encoded by ATZin9_5G36290.
- O2, oxygen + Ribulose 1,5-bisphosphate + 3 rubisco carboxylation/oxygenation constraint → 2 H+, proton + 3-Phosphoglycerate + 2-Phosphoglycolate in the chloroplast. RuBisCO (EC 4.1.1.39), encoded by ATZin9_CG10620 and ATZin9_5G37640.
- O2, oxygen + Ribulose 1,5-bisphosphate + 3 rubisco carboxylation/oxygenation constraint → 2 H+, proton + 3-Phosphoglycerate + 2-Phosphoglycolate in the chloroplast. RuBisCO (EC 4.1.1.39), encoded by ATZin9_CG10620 and ATZin9_5G37650.
- O2, oxygen + Ribulose 1,5-bisphosphate + 3 rubisco carboxylation/oxygenation constraint → 2 H+, proton + 3-Phosphoglycerate + 2-Phosphoglycolate in the chloroplast. RuBisCO (EC 4.1.1.39), encoded by ATZin9_CG10680 and ATZin9_5G37640.
- O2, oxygen + Ribulose 1,5-bisphosphate + 3 rubisco carboxylation/oxygenation constraint → 2 H+, proton + 3-Phosphoglycerate + 2-Phosphoglycolate in the chloroplast. RuBisCO (EC 4.1.1.39), encoded by ATZin9_CG10680 and ATZin9_5G37650.
- O2, oxygen + Ribulose 1,5-bisphosphate + 3 rubisco carboxylation/oxygenation constraint → 2 H+, proton + 3-Phosphoglycerate + 2-Phosphoglycolate in the chloroplast. RuBisCO (EC 4.1.1.39), encoded by ATZin9_CG10750 and ATZin9_5G37640.
- O2, oxygen + Ribulose 1,5-bisphosphate + 3 rubisco carboxylation/oxygenation constraint → 2 H+, proton + 3-Phosphoglycerate + 2-Phosphoglycolate in the chloroplast. RuBisCO (EC 4.1.1.39), encoded by ATZin9_CG10750 and ATZin9_5G37650.
- O2, oxygen + Ribulose 1,5-bisphosphate + 3 rubisco carboxylation/oxygenation constraint → 2 H+, proton + 3-Phosphoglycerate + 2-Phosphoglycolate in the chloroplast. RuBisCO (EC 4.1.1.39), encoded by ATZin9_CG10500 and ATZin9_1G59370.
- O2, oxygen + Ribulose 1,5-bisphosphate + 3 rubisco carboxylation/oxygenation constraint → 2 H+, proton + 3-Phosphoglycerate + 2-Phosphoglycolate in the chloroplast. RuBisCO (EC 4.1.1.39), encoded by ATZin9_CG10620 and ATZin9_1G59370.
- O2, oxygen + Ribulose 1,5-bisphosphate + 3 rubisco carboxylation/oxygenation constraint → 2 H+, proton + 3-Phosphoglycerate + 2-Phosphoglycolate in the chloroplast. RuBisCO (EC 4.1.1.39), encoded by ATZin9_CG10680 and ATZin9_1G59370.
- O2, oxygen + Ribulose 1,5-bisphosphate + 3 rubisco carboxylation/oxygenation constraint → 2 H+, proton + 3-Phosphoglycerate + 2-Phosphoglycolate in the chloroplast. RuBisCO (EC 4.1.1.39), encoded by ATZin9_CG10750 and ATZin9_1G59370.
- O2, oxygen + Ribulose 1,5-bisphosphate + 3 rubisco carboxylation/oxygenation constraint → 2 H+, proton + 3-Phosphoglycerate + 2-Phosphoglycolate in the chloroplast. RuBisCO (EC 4.1.1.39), encoded by ATZin9_CG10280 and ATZin9_5G37640.
- O2, oxygen + Ribulose 1,5-bisphosphate + 3 rubisco carboxylation/oxygenation constraint → 2 H+, proton + 3-Phosphoglycerate + 2-Phosphoglycolate in the chloroplast. RuBisCO (EC 4.1.1.39), encoded by ATZin9_CG10280 and ATZin9_5G37650.
- O2, oxygen + Ribulose 1,5-bisphosphate + 3 rubisco carboxylation/oxygenation constraint → 2 H+, proton + 3-Phosphoglycerate + 2-Phosphoglycolate in the chloroplast. RuBisCO (EC 4.1.1.39), encoded by ATZin9_CG10500 and ATZin9_5G37640.
- O2, oxygen + Ribulose 1,5-bisphosphate + 3 rubisco carboxylation/oxygenation constraint → 2 H+, proton + 3-Phosphoglycerate + 2-Phosphoglycolate in the chloroplast. RuBisCO (EC 4.1.1.39), encoded by ATZin9_CG10500 and ATZin9_5G37650.

Subsystem: MetaCyc:photorespiration I